C5-Branched dibasic acid metabolism - Streptomyces sp. PBH53
KEGG pathway stpb00660
Organism: Streptomyces sp. PBH53 (Prokaryotes > Bacteria > Actinomycetota > Streptomyces)
Derived from the reference map by orthology, which does not show that the pathway is active here.
Class: Metabolism > Carbohydrate metabolism

[Isoleucine biosynthesis, pyruvate => 2-oxobutanoate (module M00535, partly present)]
Step 1: Pyruvate => (R)-2-Methylmalate. Reaction R07399. No gene is listed for this step.
Step 2: (R)-2-Methylmalate <=> 2-Methylmaleate. (R)-2-Methylmalate <=> 2-Methylmaleate + H2O (R03896, EC 4.2.1.35). Catalysed by 3-isopropylmalate/(R)-2-methylmalate dehydratase large subunit: QR97_09375; 3-isopropylmalate/(R)-2-methylmalate dehydratase small subunit: QR97_09380.
Step 3: 2-Methylmaleate <=> D-erythro-3-Methylmalate. 2-Methylmaleate + H2O <=> D-erythro-3-Methylmalate (R03898, EC 4.2.1.35). Catalysed by 3-isopropylmalate/(R)-2-methylmalate dehydratase large subunit: QR97_09375; 3-isopropylmalate/(R)-2-methylmalate dehydratase small subunit: QR97_09380.
Step 4: D-erythro-3-Methylmalate <=> 2-Oxobutanoate. 2-Oxobutanoate + CO2 + NADH + H+ <=> D-erythro-3-Methylmalate + NAD+ (R00994, EC 1.1.1.85). Catalysed by 3-isopropylmalate dehydrogenase: QR97_09165.

[Further reactions]
* Pyruvate => (S)-2-Acetolactate. (S)-2-Acetolactate + CO2 <=> 2 Pyruvate (R00226, EC 2.2.1.6). Catalysed by acetolactate synthase I/II/III large subunit: QR97_06865, QR97_09095; acetolactate synthase I/III small subunit: QR97_09100.
* L-threo-3-Methylaspartate <=> L-Glutamate (R00262, EC 5.4.99.1). Catalysed by methylaspartate mutase sigma subunit: QR97_16370; methylaspartate mutase epsilon subunit: QR97_16375.
* Itaconate <=> Itaconyl-CoA. ATP + Itaconate + CoA <=> ADP + Orthophosphate + Itaconyl-CoA (R02404, EC 6.2.1.5). Catalysed by succinyl-CoA synthetase alpha subunit: QR97_24895; succinyl-CoA synthetase beta subunit: QR97_24900.
* Itaconyl-CoA <=> Itaconate. Succinyl-CoA + Itaconate <=> Succinate + Itaconyl-CoA (R02407, EC 2.8.3.-). Catalysed by itaconate CoA-transferase: QR97_10380, QR97_26115.
* (S)-2-Methylmalate <=> (3S)-Citramalyl-CoA. Succinyl-CoA + (S)-2-Methylmalate <=> Succinate + (3S)-Citramalyl-CoA (R03154, EC 2.8.3.22). Catalysed by itaconate CoA-transferase: QR97_10380, QR97_26115.

[Compounds on the reference map, across all species]
Pyruvate; Acetyl-CoA; L-Glutamate; 2-Oxoglutarate; Acetate; Glyoxylate; Propanoyl-CoA; 2-Oxobutanoate; cis-Aconitate; Itaconate; Itaconyl-CoA; 4-Methylene-L-glutamate; (R)-Acetoin; (3S)-Citramalyl-CoA; 4-Methylene-L-glutamine; Mesaconate; 2-Methylmaleate; trans-Aconitate; (R)-2-Methylmalate; (S)-2-Methylmalate; 2-Hydroxyglutarate; Propanoyl phosphate; L-threo-3-Methylaspartate; (S)-2-Acetolactate; L-erythro-3-Methylmalyl-CoA; 2-Methylfumaryl-CoA; L-threo-3-Methylmalate; Methyloxaloacetate; D-threo-3-Methylmalate; D-erythro-3-Methylmalate; Parapyruvate; 4-Hydroxy-4-methylglutamate; 4-Methylene-2-oxoglutarate; 4-Methyl-L-glutamate; 2-Hydroxyparaconate

[Related pathways]
* Glycolysis / Gluconeogenesis; Citrate cycle (TCA cycle); Alanine, aspartate and glutamate metabolism; Valine, leucine and isoleucine biosynthesis; Pyruvate metabolism; Propanoate metabolism; Nicotinate and nicotinamide metabolism
